One subsystem of AGORA2 Bacillus cereus BAG1X2 1, a genome-scale metabolic model of Bacillus cereus BAG1X2 1, version 2.01: 3 reactions and 2 genes.

1. alpha,beta-Dihydroxyethyl-TPP:formaldehyde glycolaldehydetransferase
   alpha,beta-Dihydroxyethyl-ThDP + formaldehyde <=> glycerone + H+ + Thiamine diphosphate  (cytosol)
   Genes: WP_016080324.1

2. D-Xylulose-5-phosphate:formaldehyde glycolaldehydetransferase
   formaldehyde + D-xylulose 5-phosphate(2-) <=> glycerone + Glyceraldehyde 3-phosphate  (cytosol)
   Genes: WP_016080324.1

3. 5,10-Methylenetetrahydromethanopterin: NADP+ Oxidoreductase
   5,10-Methylenetetrahydromethanopterin + NADP+ <=> 5,10-Methenyl-5,6,7,8-tetrahydromethanopterin + NADPH  (cytosol)
   Genes: WP_000259556.1

Genes: WP_016080324.1, WP_000259556.1

Subsystem: Methane metabolism